One subsystem of ccme_p (ZOROLOLO/Chroococcidiopsis_GEM), a genome-scale metabolic model of an organism or community that the file does not name: 4 reactions and 5 genes.

- ATP + Acetate <=> ADP + Acetylphosphate in the cytosol. ATP:acetate phosphotransferase (EC 2.7.2.1), encoded by NZ_CP083761_1_1234 or NZ_CP083761_1_2898.
- ATP + Propionate <=> ADP + Propionyl phosphate in the cytosol. ATP:propanoate phosphotransferase (EC 2.7.2.15, 2.7.2.1), encoded by NZ_CP083761_1_1234 or NZ_CP083761_1_2898.
- H2O + 5-10-Methenyltetrahydrofolate <=> H+ + 10-Formyltetrahydrofolate in the cytosol. 5,10-Methenyltetrahydrofolate 5-hydrolase(decyclizing) (EC 3.5.4.9), encoded by NZ_CP083761_1_3728.
- H2O + 10-Formyltetrahydrofolate => H+ + Formate + Tetrahydrofolate in the cytosol. 10-Formyltetrahydrofolate amidohydrolase (EC 3.5.1.10), encoded by NZ_CP083761_1_1244 or NZ_CP083761_1_1245.

Genes: NZ_CP083761_1_1234, NZ_CP083761_1_2898, NZ_CP083761_1_1244, NZ_CP083761_1_1245, NZ_CP083761_1_3728

Subsystem: purine nucleobases degradation I (anaerobic)